VYCS01-draft (chinnyy/Gapseq_sponge_MAGs): methylerythritol phosphate pathway II
Organism: an organism or community that the file does not name
8 reactions and 6 genes.

reaction | equation | compartment | EC | gene rule | PMID
rxn03909_c0: 1-Deoxy-D-xylulose-5-phosphate pyruvate-lyase (carboxylating) | Pyruvate + H+ + Glyceraldehyde3-phosphate => CO2 + 1-deoxy-D-xylulose5-phosphate | cytosol | 2.2.1.7, 4.1.3.37 | contig_1_782834_783820 or contig_1_781220_781879 | -
rxn03958_c0: 1-Deoxy-D-xylulose-5-phosphate isomeroreductase | NADP + 2-C-methyl-D-erythritol4-phosphate <=> H+ + NADPH + 1-deoxy-D-xylulose5-phosphate | cytosol | 1.1.1.267 | contig_1_817478_818461 or contig_1_333621_334517 | -
rxn06991_c0: (E)-4-hydroxy-3-methylbut-2-en-1-yl-diphosphate:protein-disulfide | 2-C-methyl-D-erythritol2-4-cyclodiphosphate + Protein dithiol => H2O + 1-Hydroxy-2-methyl-2-butenyl 4-diphosphate + Protein disulfide | cytosol | 1.17.7.1, 1.17.4.3 | contig_1_735826_734660 | -
rxn04113_c0: isopentenyl-diphosphate:NAD(P)+ oxidoreductase | H+ + NADPH + 1-Hydroxy-2-methyl-2-butenyl 4-diphosphate => H2O + NADP + Isopentenyldiphosphate | cytosol | 1.17.7.4, 1.17.1.2 | contig_1_731991_731008 | -
rxn04996_c0: dimethyallyl diphosphate:NADP+ oxidoreductase | H+ + NADPH + 1-Hydroxy-2-methyl-2-butenyl 4-diphosphate => H2O + NADP + DMAPP | cytosol | 1.17.7.4, 1.17.1.2 | contig_1_731991_731008 | -
rxn08352_c0: 1-hydroxy-2-methyl-2-(E)-butenyl 4-diphosphate reductase (dmpp) | H2O + NAD + DMAPP => H+ + NADH + 1-Hydroxy-2-methyl-2-butenyl 4-diphosphate | cytosol | 1.17.7.4, 1.17.1.2 | contig_1_731991_731008 | -
rxn08756_c0: isopentenyl-diphosphate:NAD+ oxidoreductase | H+ + NADH + 1-Hydroxy-2-methyl-2-butenyl 4-diphosphate => H2O + NAD + Isopentenyldiphosphate | cytosol | 1.17.7.4, 1.17.1.2 | contig_1_731991_731008 | -
rxn26477_c0: (E)-4-hydroxy-3-methylbut-2-enyl-diphosphate synthase | 2 H+ + 2 Reducedferredoxin + 2-C-methyl-D-erythritol2-4-cyclodiphosphate => H2O + 1-Hydroxy-2-methyl-2-butenyl 4-diphosphate + 2 Oxidizedferredoxin | cytosol | 1.17.7.1, 1.17.4.3 | contig_1_735826_734660 | -